Reactions with no subsystem in Desulfovibrio salexigens (strain ATCC 14822 / DSM 2638 / NCIB 8403 / VKM B-1763) (part 4 of 4)
Subsystem of Path2Models BMID000000141452, a genome-scale metabolic model of Desulfovibrio salexigens (strain ATCC 14822 / DSM 2638 / NCIB 8403 / VKM B-1763). It holds 618 reactions and 465 genes.

reaction | equation | compartment | EC | gene rule | PMID
MNXR36856_i | ATP + DNA ⇌ ADP + a double stranded DNA with 5'-terminal phosphate + phosphate | intracellular | 3.1.21.3 | MetaCyc_GHES_1437_MONOMER or MetaCyc_GHES_2802_MONOMER | -
MNXR62931_i | H(+) + 2-iminoacetate + H2O ⇌ NH4(+) + glyoxylate | intracellular | 1.4.3.19 | - | -
MNXR3074_i | D-threo-isocitrate(3-) ⇌ succinate(2-) + glyoxylate | intracellular | 4.1.3.1 | - | -
MNXR64155_i | acetoacetate + succinyl-CoA ⇌ succinate(2-) + acetoacetyl-CoA | intracellular | 2.8.3.5 | - | -
MNXR61623_i | acetoacetate + butanoyl-CoA ⇌ butyrate + acetoacetyl-CoA | intracellular | 2.8.3.9 | - | -
MNXR64187_i | ADP + phosphate + succinyl-CoA ⇌ CoA + succinate(2-) + ATP | intracellular | 6.2.1.5 | MetaCyc_GHES_2080_MONOMER | -
MNXR22215_i | 2 Fe(2+) + 2 dioxygen ⇌ 2 Fe(3+) + 2 superoxide | intracellular | - | - | -
MNXR62621_i | H(+) + Fe(2+) + hydrogen peroxide ⇌ Fe(3+) + H2O + hydroxyl | intracellular | - | - | -
MNXR62372_i | H(+) + 8-oxo-dGTP ⇌ dGTP(3-) + hydroxyl | intracellular | - | - | -
MNXR62371_i | H(+) + 8-oxo-GTP ⇌ GTP + hydroxyl | intracellular | - | - | -
MNXR19249_i: rubredoxin:superoxide oxidoreductase | 2 H(+) + superoxide + a reduced rubredoxin ⇌ hydrogen peroxide + an oxidized rubredoxin | intracellular | 1.15.1.2 | MetaCyc_GHES_95_MONOMER | -
MNXR22261_i | H(+) + 2-iminoacetate + hydrogen peroxide ⇌ glycine + dioxygen | intracellular | 1.4.3.19 | - | -
MNXR10005_i: 5-dehydro-D-gluconate:NADP+ 2-oxidoreductase | H(+) + NADPH + 2,5-didehydro-D-gluconate ⇌ NADP(+) + 5-dehydro-D-gluconate | intracellular | 1.1.1.-, 1.1.1.215 | MetaCyc_GHES_2691_MONOMER | -
MNXR17319_i: R07465 | 2-iminoacetate + C15815 + L-tyrosine zwitterion ⇌ 4-methyl-5-(2-phosphonatooxyethyl)thiazole(2-) | intracellular | - | Desal_2648 | -
MNXR17318_i: R07464 | 4-methyl-5-(2-phosphonatooxyethyl)thiazole(2-) ⇌ C15815 + 1-deoxy-D-xylulose 5-phosphate(2-) + L-tyrosine zwitterion | intracellular | - | Desal_2648 or Desal_0367 or Desal_1335 or Desal_2649 | -
MNXR17316_i: R07462 | C15814 ⇌ C15815 | intracellular | 2.7.7.73 | Desal_2650 | -
MNXR57496_i | H(+) + ascorbate + L-dehydroascorbate ⇌ 2 Ascorbate radical | intracellular | 1.11.1.11 | - | -
MNXR56782_i | 2 H2O + 2 Ascorbate radical ⇌ 2 H(+) + 2 ascorbate + hydrogen peroxide | intracellular | 1.11.1.11 | - | -
MNXR22154_i | H(+) + 2 ascorbate + hydrogen peroxide ⇌ ascorbate + 2 H2O + L-dehydroascorbate | intracellular | 1.11.1.11 | - | -
MNXR22392_i | H(+) + H2O + L-dehydroascorbate ⇌ dehydroascorbate (bicyclic form) | intracellular | - | - | -
MNXR22397_i | 3 H(+) + cyclic-2,3-O-oxalyl-L-threonate ⇌ dehydroascorbate (bicyclic form) | intracellular | - | - | -
MNXR22391_i | H(+) + 2,3-diketogulonate ⇌ dehydroascorbate (bicyclic form) | intracellular | - | - | -
MNXR22393_i | 3 H(+) + L-threonate + oxalate(2-) ⇌ hydrogen peroxide + dehydroascorbate (bicyclic form) | intracellular | - | - | -
MNXR23192_i | H(+) + HSO(3)(-) ⇌ HSO(3)(-) | intracellular | - | - | -
MNXR21811_i | 3 H2O + [DsrC] persulfide ⇌ HSO(3)(-) + a DsrC protein with an intramolecular disulfide bond | intracellular | 1.8.99.1 | MetaCyc_GHES_799_MONOMER | -
MNXR37478_i | a DsrC protein with an intramolecular disulfide bond + hydrogen sulfide ⇌ [DsrC] persulfide | intracellular | - | - | -
MNXR21031_i | (5-hydroxyindol-3-yl)acetaldehyde + L-cysteine zwitterion ⇌ 5-hydroxyindole thiazolidine carboxylate + H2O | intracellular | - | - | -
MNXR61617_i | UMP(2-) + α-D-galactosyl-diphosphoundecaprenol ⇌ ditrans,octacis-undecaprenyl phosphate + UDP-alpha-D-galactose | intracellular | 2.7.8.6 | MetaCyc_GHES_2476_MONOMER | -
RXN-14025 | UMP(2-) + H2O ⇌ uridine + phosphate | intracellular | - | MetaCyc_GHES_1943_MONOMER | -
MNXR62712_i | H(+) + 2-oxoglutarate + an aminated amine donor ⇌ L-glutamate + a deaminated amine donor | intracellular | 2.6.1.- | - | -
MNXR63001_i | L-glutamate + N-acetylglutaminylglutamine amide ⇌ L-glutamine zwitterion + N-acetylglutaminylglutamine | intracellular | - | MetaCyc_GHES_1115_MONOMER or MetaCyc_GHES_1659_MONOMER or MetaCyc_GHES_3348_MONOMER | -
MNXR36807_i | 1-ammonio-1-deoxy-scyllo-inositol + 2-oxoglutaramate ⇌ L-glutamine zwitterion + 2D-2,3,5/4,6-pentahydroxycyclohexanone | intracellular | 2.6.1.50 | MetaCyc_GHES_3736_MONOMER | -
MNXR37110_i | ATP + an N10-formyl-tetrahydrofolate + L-glutamate ⇌ ADP + an N10-formyl-tetrahydrofolate + phosphate | intracellular | 6.3.2.17 | MetaCyc_GHES_2231_MONOMER | -
MNXR37935_i | a 5,10-methylene-tetrahydrofolate + ATP + L-glutamate ⇌ a 5,10-methylene-tetrahydrofolate + ADP + phosphate | intracellular | 6.3.2.17 | MetaCyc_GHES_2231_MONOMER | -
MNXR37108_i | a tetrahydrofolate-glutamate + ATP + L-glutamate ⇌ a tetrahydrofolate-glutamate + ADP + phosphate | intracellular | 6.3.2.17 | MetaCyc_GHES_2231_MONOMER | -
MNXR22800_i | 2 a biotinylated [BCCP monomer] ⇌ a biotinylated [BCCP dimer] | intracellular | - | - | -
MNXR22557_i | pyruvate + hydroxylamine ⇌ H2O + pyruvate oxime | intracellular | - | - | -
MNXR30608_i: citrate hydroxymutase | isocitrate(3-) ⇌ citrate | intracellular | 4.2.1.3 | Desal_0225 | -
MNXR6217_i: 3-isopropylmalate dehydratase | (2S)-2-isopropylmalate(2-) ⇌ (2R,3S)-3-isopropylmalate(2-) | intracellular | 4.2.1.33 | Desal_1583 or Desal_1584 or MetaCyc_GHES_1608_MONOMER or MetaCyc_GHES_1609_MONOMER | -
MNXR61838_i | ATP + double-stranded DNA ⇌ a negatively supercoiled DNA + ADP + phosphate | intracellular | 5.99.1.3 | MetaCyc_GHES_3893_MONOMER or MetaCyc_GHES_3894_MONOMER | -
MNXR20040_i | a negatively supercoiled DNA ⇌ a relaxed DNA | intracellular | 5.99.1.2 | MetaCyc_GHES_3916_MONOMER | -
MNXR62124_i | (S)-4,5-dihydroxypentane-2,3-dione ⇌ (2R,4S)-2-methyl-2,4-dihydroxydihydrofuran-3-one | intracellular | - | - | -
MNXR62125_i | H2O + (2R,4S)-2-methyl-2,4-dihydroxydihydrofuran-3-one ⇌ (2R,4S)-2-methyltetrahydrofuran-2,3,3,4-tetrol | intracellular | - | - | -
MNXR20037_i | a cis-Δ3-decenoyl-[acp] ⇌ a trans-Δ2-decenoyl-[acp] | intracellular | 5.3.3.14 | - | -
MNXR20666_i | H2O + a protein-L-tyrosine phosphate ⇌ a [protein]-L-tyrosine + phosphate | intracellular | 3.1.3.48 | MetaCyc_GHES_2362_MONOMER or MetaCyc_GHES_2739_MONOMER | -
MNXR19561_i | H(+) + ADP + a protein-L-tyrosine phosphate ⇌ ATP + a [protein]-L-tyrosine | intracellular | 2.7.10.1, 2.7.10.2 | MetaCyc_GHES_2472_MONOMER | -
MNXR20822_i | a (R)-3-hydroxycerotoyl-[acp] ⇌ a trans-hexacos-2-enoyl-[acp] + H2O | intracellular | 2.3.1.- | - | -
MNXR63884_i | H2O + limit dextrin ⇌ alpha-maltotetraose + a debranched limit dextrin | intracellular | 3.2.1.33 | MetaCyc_GHES_1092_MONOMER | -
MNXR19762_i | beta-D-glucose + a debranched limit dextrin ⇌ a limit dextrin with short branches + H2O | intracellular | 3.2.1.33 | - | -
MNXR63669_i | limit dextrin ⇌ a limit dextrin with short branches | intracellular | 2.4.1.25 | MetaCyc_GHES_1091_MONOMER | -
MNXR37839_i | alpha-D-glucose 1-phosphate(2-) ⇌ a debranched limit dextrin + phosphate | intracellular | 2.4.1.1 | MetaCyc_GHES_1654_MONOMER or MetaCyc_GHES_2942_MONOMER or MetaCyc_GHES_3501_MONOMER | -
MNXR39730_i | beta-D-glucose + alpha-maltotetraose ⇌ alpha-maltotriose + beta-maltose | intracellular | 2.4.1.25 | MetaCyc_GHES_1091_MONOMER | -
MNXR39720_i | H2O + alpha-maltotriose ⇌ beta-maltose + alpha-D-glucose | intracellular | 3.2.1.20 | - | -
MNXR62566_i | linear maltodextrin + alpha-D-glucose ⇌ linear maltodextrin + beta-maltose | intracellular | 2.4.1.25 | MetaCyc_GHES_1091_MONOMER | -
MNXR63227_i | H2O + glycogen ⇌ linear maltodextrin | intracellular | 3.2.1.68 | - | -
MNXR61837_i | linear maltodextrin ⇌ a maltooligosyl-trehalose | intracellular | 5.4.99.15 | - | -
MNXR61690_i | alpha,alpha-trehalose + linear maltodextrin ⇌ a maltooligosyl-trehalose | intracellular | 3.2.1.141 | MetaCyc_GHES_1092_MONOMER | -
MNXR59286_i: 1,4-alpha-D-Glucan:orthophosphate alpha-D-glucosyltransferase | linear maltodextrin + phosphate ⇌ linear maltodextrin + alpha-D-glucose 1-phosphate(2-) | intracellular | 2.4.1.1 | MetaCyc_GHES_1654_MONOMER or MetaCyc_GHES_2942_MONOMER or MetaCyc_GHES_3501_MONOMER | -
MNXR62565_i | starch + H2O ⇌ D-glucopyranose + linear maltodextrin + beta-maltose | intracellular | 3.2.1.- | MetaCyc_GHES_1092_MONOMER | -
MNXR61672_i | starch + H2O ⇌ glucose + beta-maltose | intracellular | 3.2.1.1 | MetaCyc_GHES_1092_MONOMER | -
MNXR33042_i: D-Glucose-1-phosphate phosphohydrolase | H2O + alpha-D-glucose 1-phosphate(2-) ⇌ D-glucopyranose + phosphate | intracellular | 3.1.3.10 | - | -
MNXR62592_i | alpha-maltotriose + glucan ⇌ D-glucopyranose + glucan | intracellular | 2.4.1.25 | MetaCyc_GHES_1091_MONOMER | -
MNXR61962_i | D-glucopyranose ⇌ keto-D-fructose | intracellular | 5.3.1.5 | MetaCyc_GHES_3313_MONOMER | -
MNXR37629_i | a long-linear glucan + phosphate ⇌ a long-linear glucan + alpha-D-glucose 1-phosphate(2-) | intracellular | 2.4.1.1 | MetaCyc_GHES_1654_MONOMER or MetaCyc_GHES_2942_MONOMER or MetaCyc_GHES_3501_MONOMER | -
MNXR22483_i | a long-linear glucan + alpha-D-glucose ⇌ a short glucan | intracellular | 2.4.1.25 | MetaCyc_GHES_1091_MONOMER | -
MNXR22480_i | H2O + a long-linear glucan ⇌ a short glucan | intracellular | 3.2.1.1 | MetaCyc_GHES_1092_MONOMER | -
MNXR37145_i | alpha-maltotetraose + alpha-D-glucose 1-phosphate(2-) ⇌ glycogen + phosphate | intracellular | 2.4.1.1 | MetaCyc_GHES_1654_MONOMER or MetaCyc_GHES_2942_MONOMER or MetaCyc_GHES_3501_MONOMER | -
MNXR61973_i | limit dextrin + alpha-D-glucose 1-phosphate(2-) ⇌ glycogen + phosphate | intracellular | 2.4.1.1 | MetaCyc_GHES_1654_MONOMER or MetaCyc_GHES_2942_MONOMER or MetaCyc_GHES_3501_MONOMER | -
MNXR39737_i | alpha-maltotriose + alpha-D-glucose 1-phosphate(2-) ⇌ alpha-maltotetraose + phosphate | intracellular | 2.4.1.1 | MetaCyc_GHES_1654_MONOMER or MetaCyc_GHES_2942_MONOMER or MetaCyc_GHES_3501_MONOMER | -
MNXR37560_i | a linear malto-oligosaccharide + phosphate ⇌ a linear malto-oligosaccharide + alpha-D-glucose 1-phosphate(2-) | intracellular | 2.4.1.1 | MetaCyc_GHES_1654_MONOMER or MetaCyc_GHES_2942_MONOMER or MetaCyc_GHES_3501_MONOMER | -
MNXR63885_i | phosphate + alpha-D-glucose ⇌ alpha-D-glucose 1-phosphate(2-) + alpha-D-glucose | intracellular | 2.4.1.1 | MetaCyc_GHES_1654_MONOMER or MetaCyc_GHES_2942_MONOMER or MetaCyc_GHES_3501_MONOMER | -
MNXR61972_i | ADP + alpha-D-glucose ⇌ ADP-D-glucose + alpha-D-glucose | intracellular | 2.4.1.21 | MetaCyc_GHES_2862_MONOMER | -
MNXR61734_i | H2O + alpha-D-glucose ⇌ alpha-maltohexaose + alpha-D-glucose | intracellular | 3.2.1.1, 3.2.1.98 | MetaCyc_GHES_1092_MONOMER | -
MNXR61869_i | H2O + alpha-D-glucose ⇌ alpha-maltopentaose + alpha-D-glucose | intracellular | 3.2.1.1 | MetaCyc_GHES_1092_MONOMER | -
MNXR14470_i | H2O + nigerose ⇌ 2 alpha-D-glucose | intracellular | 3.2.1.-, 3.2.1.20, 3.2.1.3 | MetaCyc_GHES_578_MONOMER or MetaCyc_GHES_1106_MONOMER or MetaCyc_GHES_2035_MONOMER | -
MNXR37313_i | beta-D-glucose 1-phosphate(2-) ⇌ alpha-D-glucose 1-phosphate(2-) | intracellular | - | - | -
MNXR61645_i | double-stranded DNA ⇌ a 5' phosphodinucleotide + a 5'-phosphooligonucleotide | intracellular | 3.1.21.1 | MetaCyc_GHES_1434_MONOMER | -
MNXR63859_i | double-stranded DNA ⇌ a 5'-phosphooligonucleotide | intracellular | 3.1.11.5 | MetaCyc_GHES_2482_MONOMER or MetaCyc_GHES_2781_MONOMER | -
MNXR300_i: D-arabinose-5-phosphate aldose-ketose-isomerase | D-arabinose 5-phosphate ⇌ D-ribulose 5-phosphate(2-) | intracellular | 5.3.1.13 | MetaCyc_GHES_3707_MONOMER | -
MNXR24228_i | GlcNAc-1,6-anhMurNAc-L-Ala-γ-D-Glu-DAP-D-Ala + H2O ⇌ N-acetyl-β-D-glucosamine(anhydrous)-N-acetylmuramate + L-alanyl-gamma-D-glutamyl-meso-diaminopimelate-D-alanine | intracellular | 3.5.1.28 | MetaCyc_GHES_2169_MONOMER or MetaCyc_GHES_3681_MONOMER | -
MNXR63873_i | single-stranded DNA ⇌ a short RNA Segment | intracellular | 2.7.7.- | MetaCyc_GHES_1637_MONOMER | -
MNXR62919_i | H2O + phosphatidylglycerophosphate (1-octadecenoyl(9Z), 2-palmitoyl) ⇌ phosphate + 1-18:1-2-16:0-phosphatidylglycerol | intracellular | 3.1.3.27 | MetaCyc_GHES_2525_MONOMER | -
MNXR612_i: D-Ala-D-Ala dipeptidase | H2O + D-alanyl-D-alanine ⇌ 2 D-alanine zwitterion | intracellular | 3.4.13.22, 3.4.17.14 | MetaCyc_GHES_979_MONOMER | -
MNXR62348_i | a peptidoglycan dimer (meso-diaminopimelate containing) + 2 H2O ⇌ a peptidoglycan with D,D cross-links (meso-diaminopimelate containing) + 2 D-alanine zwitterion + Undecaprenyl diphosphate | intracellular | 3.4.16.4 | MetaCyc_GHES_705_MONOMER | -
MNXR21182_i | 4 H2O + 2 a peptidoglycan dimer (mycobacteria) ⇌ H(+) + a peptidoglycan with D,D cross-links (mycobacteria) + 4 D-alanine zwitterion + ω, mono-trans,octa-cis-decaprenyl diphosphate | intracellular | - | - | -
MNXR21372_i | H(+) + ω, mono-trans,octa-cis-decaprenyl diphosphate + a peptidoglycan dimer (mycobacteria) ⇌ 2 N-acetylglucosamine--N-acetylmuramyl-(pentapeptide) pyrophosphoryl-decaprenol | intracellular | 2.4.1.- | - | -
MNXR21181_i | 4 H2O + 2 a peptidoglycan dimer (mycobacteria) ⇌ H(+) + a peptidoglycan with L,D cross-links (mycobacteria) + 4 D-alanine zwitterion + ω, mono-trans,octa-cis-decaprenyl diphosphate | intracellular | - | - | -
MNXR62347_i | H(+) + a peptidoglycan dimer (S. aureus) + Undecaprenyl diphosphate ⇌ 2 undecaprenyldiphospho-N-acetyl-(N-acetylglucosaminyl)muramoyl-L-alanyl-D-isoglutaminyl-(glycyl)5-L-lysyl-D-alanyl-D-alanine | intracellular | 2.4.1.129 | MetaCyc_GHES_705_MONOMER or MetaCyc_GHES_3567_MONOMER | -
MNXR62357_i | H(+) + a peptidoglycan dimer (E. faeciums) + Undecaprenyl diphosphate ⇌ 2 N-acetylmuramoyl-L-alanyl-D-isoglutaminyl-N-(β-D-asparaginyl)-L-lysyl-D-alanyl-D-alanine-diphosphoundecaprenyl-N-acetylglucosamine | intracellular | 2.4.1.129 | MetaCyc_GHES_705_MONOMER or MetaCyc_GHES_3567_MONOMER | -
MNXR61525_i | undecaprenyldiphosphonato-N-acetyl-(N-acetylglucosaminyl)muramoyl-L-alanyl-gamma-D-glutamyl-L-lysyl-D-alanyl-D-alanine + peptidoglycan ⇌ peptidoglycan + Undecaprenyl diphosphate | intracellular | 2.4.1.129 | MetaCyc_GHES_705_MONOMER or MetaCyc_GHES_3567_MONOMER | -
MNXR63920_i | H(+) + a peptidoglycan dimer (meso-diaminopimelate containing) + Undecaprenyl diphosphate ⇌ 2 N-acetylmuramoyl-L-alanyl-D-glutamyl-meso-2,6-diaminopimelyl-D-alanyl-D-alanine-diphosphoundecaprenyl-N-acetylglucosamine | intracellular | 2.4.1.129 | MetaCyc_GHES_705_MONOMER or MetaCyc_GHES_3567_MONOMER | -
MNXR62355_i | H(+) + a peptidoglycan dimer (tetrapeptide) + Undecaprenyl diphosphate ⇌ 2 N-acetylmuramoyl-L-alanyl-D-isoglutaminyl-N-(β-D-asparaginyl)-L-lysyl-D-alanine-diphosphoundecaprenyl-N-acetylglucosamine | intracellular | 2.4.1.129 | MetaCyc_GHES_705_MONOMER or MetaCyc_GHES_3567_MONOMER | -
MNXR61487_i | a DNA containing 6-O-methylguanine + peptidyl-cysteine ⇌ DNA (without 6-O-methylguanine) + a protein-S-methyl-L-cysteine | intracellular | 2.1.1.63 | MetaCyc_GHES_3365_MONOMER or MetaCyc_GHES_969_MONOMER | -
MNXR24544_i | a (R)-3-hydroxylignoceroyl-[acp] ⇌ a trans-tetracos-2-enoyl-[acp] + H2O | intracellular | 2.3.1.- | - | -
MNXR24494_i | a (R)-3-hydroxyarachidoyl-[acp] ⇌ a trans-eicos-2-enoyl-[acp] + H2O | intracellular | 2.3.1.- | - | -
MNXR61477_i | H2O + an (S)-2-haloacid ⇌ (R)-2-hydroxyacid + halide | intracellular | 3.8.1.10, 3.8.1.2 | MetaCyc_GHES_2324_MONOMER | -
MNXR61951_i | H(+) + dTDP + alpha-D-FucNAc4-(1->4)-beta-D-ManNAcA-(1->4)-D-GlcNAc-undecaprenyl diphosphate ⇌ beta-D-ManNAcA-(1->4)-alpha-D-GlcNAc-1-diphospho-ditrans,octacis-undecaprenol + dTDP-4-acetamido-4,6-dideoxy-D-galactose | intracellular | 2.4.1.- | - | -
MNXR20180_i | crotonoyl-CoA(4-) + a reduced electron-transfer flavoprotein ⇌ an oxidized electron-transfer flavoprotein + butanoyl-CoA | intracellular | 1.3.8.1 | - | -
MNXR2316_i | (6R)-5,10-methenyltetrahydrofolate + ADP + phosphate ⇌ (6S)-5-formyltetrahydrofolate(2-) + ATP | intracellular | 6.3.3.2 | MetaCyc_GHES_3821_MONOMER | -
MNXR11325_i | H(+) + GMP(3-) + adenosylcobalamin 5'-phosphate ⇌ adenosylcobinamide-GDP + alpha-ribazole 5'-phosphate(2-) | intracellular | 2.7.8.26 | MetaCyc_GHES_3793_MONOMER | -
MNXR20373_i | H(+) + alpha-D-galactose 1-phosphate(2-) + ADP ⇌ ATP + alpha-D-galactose | intracellular | 2.7.1.6 | MetaCyc_GHES_515_MONOMER | -
MNXR8754_i | beta-D-galactose ⇌ alpha-D-galactose | intracellular | 5.1.3.3, 5.1.3.- | MetaCyc_GHES_513_MONOMER | -
MNXR965_i: Adenosine 3',5'-bisphosphate 3'-phosphohydrolase | H2O + adenosine 3',5'-bisphosphate ⇌ AMP + phosphate | intracellular | 3.1.3.7 | MetaCyc_GHES_1163_MONOMER | -
MNXR7023_i: Nomega,Nomega'-dimethyl-L-arginine dimethylamidohydrolase | H2O + N(omega),N(omega)-dimethyl-L-arginine ⇌ L-citrulline zwitterion + dimethylaminium | intracellular | 3.5.3.18 | MetaCyc_GHES_3293_MONOMER | -
MNXR48354_i | a tRNA pseudouridine38-40 ⇌ a tRNA uridine38-40 | intracellular | 5.4.99.12 | MetaCyc_GHES_1013_MONOMER or MetaCyc_GHES_1601_MONOMER or MetaCyc_GHES_253_MONOMER | -
MNXR24324_i | AMP + RNase II substrate with no poly-A tail ⇌ RNase II poly-A substrate mRNA | intracellular | 3.1.13.1 | MetaCyc_GHES_1481_MONOMER or MetaCyc_GHES_3198_MONOMER | -
MNXR56429_i | H(+) + serine zwitterion + phosphate ⇌ H(+) + O-phosphonatooxyserine(2-) + H2O | intracellular | 3.1.3.3 | MetaCyc_GHES_122_MONOMER | -
MNXR19648_i | an AP(apurinic or apyrimidinic) site created by glycosylic bond cleavage ⇌ AP site removed from DNA | intracellular | 3.1.21.2 | MetaCyc_GHES_3181_MONOMER | -
MNXR24139_i | an AP(apurinic or apyrimidinic) site created by glycosylic bond cleavage ⇌ a damaged DNA (purine or pyrimidine) | intracellular | 3.2.2.23 | MetaCyc_GHES_45_MONOMER | -
MNXR37040_i: beta-Lactamhydrolase | beta-lactam + H2O ⇌ a substituted β-amino acid | intracellular | 3.5.2.6 | MetaCyc_GHES_92_MONOMER or MetaCyc_GHES_872_MONOMER or MetaCyc_GHES_1289_MONOMER or MetaCyc_GHES_2034_MONOMER or MetaCyc_GHES_2051_MONOMER or MetaCyc_GHES_2093_MONOMER or MetaCyc_GHES_2416_MONOMER or MetaCyc_GHES_2462_MONOMER or MetaCyc_GHES_2731_MONOMER or MetaCyc_GHES_2743_MONOMER or MetaCyc_GHES_3072_MONOMER or MetaCyc_GHES_3224_MONOMER or MetaCyc_GHES_3492_MONOMER or MetaCyc_GHES_3150_MONOMER | -
MNXR19002_i: D-glycero-beta-D-manno-heptose-7-phosphate aldose-ketose-isomerase | sedoheptulose 7-phosphate(2-) ⇌ D-glycero-D-manno-heptose 7-phosphate | intracellular | 5.3.1.28 | MetaCyc_GHES_888_MONOMER or MetaCyc_GHES_1105_MONOMER | -
MNXR58824_i | H(+) + D-glycero-beta-D-manno-heptose 1,7-bisphosphate + ADP ⇌ D-glycero-D-manno-heptose 7-phosphate + ATP | intracellular | 2.7.1.167 | MetaCyc_GHES_4_MONOMER | -
MNXR22478_i | starch + H2O ⇌ a large-branched glucan | intracellular | 3.2.1.1 | MetaCyc_GHES_1092_MONOMER | -
MNXR61873_i | H2O + N-substituted aminoacyl-tRNA ⇌ an N-substituted amino acid + polynucleotide | intracellular | 3.1.1.29 | MetaCyc_GHES_2999_MONOMER | -
MNXR59540_i: L-Leucyl-tRNA:protein leucyltransferase | Leu-tRNA(Leu) + protein polypeptide chain ⇌ L-leucyl-protein + polynucleotide | intracellular | 2.3.2.6 | MetaCyc_GHES_1859_MONOMER | -
MNXR62606_i | H2O + Asn-tRNA(Asn) ⇌ 2 H(+) + L-asparagine zwitterion + tRNA(Asn) | intracellular | 3.1.1.29 | MetaCyc_GHES_2999_MONOMER | -
MNXR19964_i | N(6)-acetyl-L-lysine zwitterion + a deacetylated histone ⇌ an acetylated histone | intracellular | 3.5.1.98 | MetaCyc_GHES_3547_MONOMER | -
MNXR61929_i | cyclobutadipyrimidine ⇌ DNA-Adjacent-Pyrimidines | intracellular | 4.1.99.3 | MetaCyc_GHES_975_MONOMER | -
MNXR19655_i | DNA combined with exogenous DNA to form a recombinational junction ⇌ resolution of recombinational junction formation of two intact strands | intracellular | 3.1.22.4 | MetaCyc_GHES_1143_MONOMER or MetaCyc_GHES_2955_MONOMER | -
MNXR10991_i | H(+) + N-carbamoylglycine ⇌ hydantoin + H2O | intracellular | 3.5.2.2 | MetaCyc_GHES_3546_MONOMER | -
MNXR20312_i | a protein with oxidized disulfide bonds ⇌ a protein with reduced sulfide groups | intracellular | - | MetaCyc_GHES_410_MONOMER or MetaCyc_GHES_2070_MONOMER or MetaCyc_GHES_3244_MONOMER or MetaCyc_GHES_3520_MONOMER | -
MNXR24216_i | 3-methyladenine + a DNA containing a purinic site ⇌ a DNA with alkylated adenine + H2O | intracellular | 3.2.2.20 | MetaCyc_GHES_2903_MONOMER | -
MNXR55552_i | H(+) + guanosine 3',5'-bis(diphosphate) + AMP ⇌ ATP + GDP(2-) | intracellular | 2.7.6.5 | MetaCyc_GHES_2842_MONOMER | -
MNXR63988_i | H2O + dGDP + an oxidized NrdH glutaredoxin-like protein ⇌ GDP(2-) + a reduced NrdH glutaredoxin-like protein | intracellular | 1.17.4.- | - | -
MNXR62119_i | CDP + an oxidized NrdH glutaredoxin-like protein ⇌ H2O + dCDP + a reduced NrdH glutaredoxin-like protein | intracellular | 1.17.4.- | - | -
MNXR63986_i | UDP + a reduced NrdH glutaredoxin-like protein ⇌ H2O + dUDP + an oxidized NrdH glutaredoxin-like protein | intracellular | 1.17.4.- | - | -
MNXR63987_i | H2O + dADP + an oxidized NrdH glutaredoxin-like protein ⇌ ADP + a reduced NrdH glutaredoxin-like protein | intracellular | 1.17.4.- | - | -
MNXR24190_i | a 3' half-tRNA molecule with a hydroxyl on its 5' end ⇌ a ligated tRNA | intracellular | 6.5.1.- | MetaCyc_GHES_3484_MONOMER | -
MNXR24087_i | H2O + a protein L-serine phosphate ⇌ a [protein]-L-serine + phosphate | intracellular | 3.1.3.- | MetaCyc_GHES_263_MONOMER or MetaCyc_GHES_1818_MONOMER or MetaCyc_GHES_3419_MONOMER | -
MNXR20028_i | a 3'-terminal unsaturated sugar + a 5'-phosphopolynucleotide ⇌ a DNA containing abasic site | intracellular | 4.2.99.18 | MetaCyc_GHES_283_MONOMER or MetaCyc_GHES_2553_MONOMER | -
MNXR24138_i | a DNA containing a apyrimidinic site ⇌ a damaged DNA pyrimidine | intracellular | 4.2.99.18 | MetaCyc_GHES_283_MONOMER or MetaCyc_GHES_2553_MONOMER | -
MNXR32942_i | aldehydo-D-xylose ⇌ D-xylulose | intracellular | 5.3.1.5 | MetaCyc_GHES_3313_MONOMER | -
MNXR5372_i | H(+) + D-xylulose 5-phosphate(2-) + ADP ⇌ ATP + D-xylulose | intracellular | 2.7.1.17 | MetaCyc_GHES_3236_MONOMER | -
MNXR20792_i | (S)-4,5-dihydroxypentane-2,3-dione ⇌ (2S,4S)-2-methyl-2,4-dihydroxydihydrofuran-3-one | intracellular | - | - | -
MNXR20794_i | H2O + (2S,4S)-2-methyl-2,4-dihydroxydihydrofuran-3-one ⇌ (2S,4S)-2-methyl-2,3,3,4-tetrahydroxytetrahydrofuran | intracellular | - | - | -
MNXR49336_i | peptidylproline (ω = 180) ⇌ peptidylproline (ω = 0) | intracellular | 5.2.1.8 | MetaCyc_GHES_58_MONOMER or MetaCyc_GHES_62_MONOMER or MetaCyc_GHES_231_MONOMER or MetaCyc_GHES_3282_MONOMER or MetaCyc_GHES_3288_MONOMER | -
MNXR23213_i | trans-caffeate ⇌ cis-caffeate | intracellular | 5.2.1.- | - | -
MNXR59196_i: Glycerophosphodiester glycerophosphohydrolase | H2O + glycerol 1-phosphodiester ⇌ H(+) + sn-glycerol 3-phosphate(2-) + a primary alcohol | intracellular | 3.1.4.46 | MetaCyc_GHES_347_MONOMER or MetaCyc_GHES_2985_MONOMER or MetaCyc_GHES_3245_MONOMER | -
MNXR56440_i: phosphate-monoester phosphohydrolase | a primary alcohol + phosphate ⇌ phosphate monoester (0) + H2O | intracellular | 3.1.3.1, 3.1.3.2 | MetaCyc_GHES_1770_MONOMER or MetaCyc_GHES_1768_MONOMER or MetaCyc_GHES_2088_MONOMER | -
RXN-13805 | hexadecanedioyl-CoA: C37H60N7O19P3S + sn-glycerol 3-phosphate(2-) ⇌ CoA + 1-C16:0-DCA-2-LPA: C19H35O9P | intracellular | - | MetaCyc_GHES_670_MONOMER | -
MNXR63856_i | sn-glycerol 1-phosphate(2-) + a diacylglycerol prolipoprotein ⇌ a prolipoprotein + sn-glycerol 3-phosphate(2-) | intracellular | - | MetaCyc_GHES_802_MONOMER or MetaCyc_GHES_2041_MONOMER | -
MNXR24194_i | a DNA segment ⇌ a DNA segment in reverse orientation | intracellular | 5.99.1.- | MetaCyc_GHES_3205_MONOMER | -
MNXR22554_i | H(+) + urea + L-canaline ⇌ L-canavanine + H2O | intracellular | 3.5.3.1 | MetaCyc_GHES_641_MONOMER | -
MNXR22400_i | cyclic- 3,4-O-oxalyl-L-threonate ⇌ cyclic-2,3-O-oxalyl-L-threonate | intracellular | - | - | -
MNXR22398_i | 2,3-diketogulonate ⇌ 2-carboxy-L-xylonolactone | intracellular | - | - | -
MNXR22399_i | H2O + 2-carboxy-L-xylonolactone ⇌ H(+) + 2-carboxy-L-threo-pentonate | intracellular | - | - | -
MNXR20567_i | H(+) + N-acetyl-D-glucosamine 6-phosphate + ADP ⇌ N-acetyl-beta-D-glucosamine + ATP | intracellular | 2.7.1.59 | - | -
MNXR20475_i | H(+) + a kanamycin-3-phosphate + ADP ⇌ kanamycins + ATP | intracellular | 2.7.1.95 | MetaCyc_GHES_260_MONOMER or MetaCyc_GHES_568_MONOMER | -
MNXR62102_i | ATP + cob(I)yrinate a,c-diamide ⇌ adenosylcob(III)yrinate a,c-diamide + triphosphate(4-) | intracellular | 2.5.1.17 | - | -
MNXR9339_i | H2O + adenosylcobalamin 5'-phosphate ⇌ adenosylcobalamin + phosphate | intracellular | 3.1.3.73 | MetaCyc_GHES_297_MONOMER | -
MNXR63871_i | ADP + single-stranded DNA + phosphate ⇌ a supercoiled duplex DNA + ATP | intracellular | - | MetaCyc_GHES_2061_MONOMER or MetaCyc_GHES_2283_MONOMER or MetaCyc_GHES_2384_MONOMER or MetaCyc_GHES_3038_MONOMER | -
RXN-14026 | CMP + H2O ⇌ cytidine + phosphate | intracellular | - | MetaCyc_GHES_1943_MONOMER | -
MNXR61980_i | CoA + O-succinyl-L-homoserinate(1-) ⇌ L-homoserine zwitterion + succinyl-CoA | intracellular | 2.3.1.46 | - | -
MNXR61879_i | H(+) + CoA + N(2)-(3-carboxylatopropionyl)-L-arginine(1-) ⇌ L-argininium(1+) + succinyl-CoA | intracellular | 2.3.1.109 | - | -
MNXR49662_i | cellodextrin ⇌ cellulose + H2O | intracellular | 3.2.1.4 | MetaCyc_GHES_578_MONOMER or MetaCyc_GHES_1106_MONOMER or MetaCyc_GHES_2035_MONOMER | -
MNXR24206_i | an insertion sequence element IS30 ⇌ an insertion sequence IS30 with integrated transposon | intracellular | 2.7.7.- | MetaCyc_GHES_2950_MONOMER | -
BIOMASS_REACTION | glycine + L-tyrosine zwitterion + L-aspartate(1-) + L-lysinium(1+) + L-threonine zwitterion + L-isoleucine zwitterion + L-leucine zwitterion + L-valine zwitterion + L-argininium(1+) + L-asparagine zwitterion + glutamate(1-) + L-glutamine zwitterion + L-proline + L-histidine zwitterion + L-alanine zwitterion + L-serine + L-cysteine zwitterion + L-methionine zwitterion + L-phenylalanine + L-tryptophan zwitterion + AMP + GMP(3-) + CMP + UMP(2-) + dAMP + dGMP(2-) + dCMP(2-) + dTMP + glycogen + ATP → ADP + phosphate + biomass | biomass | - | - | -
MNXR63367_i | a glucosylated glycogenin + UDP ⇌ a glucosylated glycogenin + UDP-D-glucose(2-) | intracellular | 2.4.1.11 | MetaCyc_GHES_2862_MONOMER | -
MNXR59120_i: Phosphoprotein phosphohydrolase | H2O + a phosphoprotein ⇌ protein polypeptide chain + phosphate | intracellular | 3.1.3.16 | MetaCyc_GHES_2739_MONOMER | -
MNXR59119_i: ATP:protein phosphotransferase | ATP + protein polypeptide chain ⇌ a phosphoprotein + ADP | intracellular | 2.7.1.13, 2.7.11.1, 2.7.11.10, 2.7.11.11, 2.7.11.12, 2.7.11.13, 2.7.11.17, 2.7.11.21, 2.7.11.22, 2.7.11.24, 2.7.11.25, 2.7.11.30, 2.7.11.8, 2.7.11.9, 2.7.12.1, 2.7.12.2 | MetaCyc_GHES_3174_MONOMER | -
MNXR59435_i: Arylsulfate:phenol sulfotransferase | aryl sulfate + phenol ⇌ aryl sulfate + phenol | intracellular | 2.8.2.22 | MetaCyc_GHES_83_MONOMER | -
MNXR59230_i: aryl-sulfate sulfohydrolase | H(+) + phenol + sulfate ⇌ aryl sulfate + H2O | intracellular | 3.1.6.1 | MetaCyc_GHES_418_MONOMER or MetaCyc_GHES_1050_MONOMER or MetaCyc_GHES_1374_MONOMER or MetaCyc_GHES_1385_MONOMER | -
MNXR24798_i | a prenyl-P-P-GlcNAc-ManNAc-P-Gro-(P-Gro)n + CDP-glycerol(2-) ⇌ a prenyl-P-P-GlcNAc-ManNAc-P-Gro-(P-Gro)n + CMP | intracellular | 2.7.8.12 | MetaCyc_GHES_589_MONOMER | -